Bacteroides_thetaiotaomicron (ChildrenGutMicrobialGEMs): genome-scale metabolic model of Bacteroides thetaiotaomicron

The model has 1046 reactions, 995 metabolites and 0 genes. Metabolites by compartment: cyrosol 926, extracellular 69.

Subsystems (reactions, genes):
- Reactions with no subsystem: 414, 0
- Exchange and demand reactions: 75, 0
- Purine metabolism: 55, 0
- Pyrimidine metabolism: 45, 0
- Fatty acid biosynthesis: 32, 0
- Porphyrin and chlorophyll metabolism: 24, 0
- Glycine, serine and threonine metabolism: 20, 0
- Lipopolysaccharide biosynthesis: 18, 0
- Phenylalanine, tyrosine and tryptophan biosynthesis: 17, 0
- Alanine, aspartate and glutamate metabolism: 16, 0
- Glycolysis / Gluconeogenesis: 15, 0
- Pentose and glucuronate interconversions: 14, 0
- Histidine metabolism: 14, 0
- Arginine and proline metabolism: 14, 0
- Ubiquinone and other terpenoid-quinone biosynthesis: 14, 0
- Terpenoid backbone biosynthesis: 13, 0
- Folate biosynthesis: 13, 0
- Cysteine and methionine metabolism: 12, 0
- Vitamin B6 metabolism: 12, 0
- Nicotinate and nicotinamide metabolism: 12, 0
- Pentose phosphate pathway: 12, 0
- Amino sugar and nucleotide sugar metabolism: 12, 0
- Galactose metabolism: 11, 0
- Pantothenate and CoA biosynthesis: 11, 0
- Fructose and mannose metabolism: 10, 0
- Riboflavin metabolism: 9, 0
- Valine, leucine and isoleucine biosynthesis: 9, 0
- One carbon pool by folate: 9, 0
- Citrate cycle (TCA cycle): 8, 0
- Pyruvate metabolism: 8, 0
- Streptomycin biosynthesis: 7, 0
- Lysine biosynthesis: 7, 0
- Thiamine metabolism: 6, 0
- Peptidoglycan biosynthesis: 6, 0
- Propanoate metabolism: 6, 0
- Valine, leucine and isoleucine degradation: 5, 0
- Starch and sucrose metabolism: 5, 0
- Glycerophospholipid metabolism: 4, 0
- Nitrogen metabolism: 4, 0
- Glyoxylate and dicarboxylate metabolism: 4, 0
- D-Glutamine and D-glutamate metabolism: 3, 0
- Methane metabolism: 3, 0
- Butanoate metabolism: 3, 0
- Biotin metabolism: 3, 0
- Taurine and hypotaurine metabolism: 2, 0
- Lysine degradation: 2, 0
- Aminobenzoate degradation: 2, 0
- D-Alanine metabolism: 2, 0
- Inositol phosphate metabolism: 2, 0
- beta-Alanine metabolism: 2, 0
- Glycerolipid metabolism: 2, 0
- Phosphonate and phosphinate metabolism: 2, 0
- Glutathione metabolism: 2, 0
- Carbon fixation in photosynthetic organisms: 2, 0
- Tryptophan metabolism: 2, 0
- Phenylalanine metabolism: 2, 0
- Benzoate degradation: 1, 0
- Lipoic acid metabolism: 1, 0
- Carbon metabolism: 1, 0
- Butirosin and neomycin biosynthesis: 1, 0
- Carbon fixation pathways in prokaryotes: 1, 0
- Styrene degradation: 1, 0
- Tropane, piperidine and pyridine alkaloid biosynthesis: 1, 0
- Toluene degradation: 1, 0

Biomass reaction GramNegativeBiomass auto biomass: 0.211073 L-Threonine + 0.50987 Glycine + 40.1102 ATP + 0.00309647 CoA + 0.246697 L-Arginine + 0.0183024 TTP + 0.127801 L-Methionine + 35.5403 H2O + 0.427934 L-Alanine + 0.00309647 ACP + 0.00309647 NADP + 0.00309647 Pyridoxal phosphate + 0.00309647 Mg + 0.00309647 Menaquinone 8 + 0.135407 GTP + 0.00309647 NAD + 0.00309647 Riboflavin + 0.200831 L-Aspartate + 0.285438 L-Lysine + 0.010648 Dianteisoheptadecanoylphosphatidylglycerol + 0.00309647 Spermidine + 0.179456 L-Serine + 0.0841036 CTP + 0.184355 L-Proline + 0.00309647 K+ + 0.00309647 Zn2+ + 0.0250106 Bactoprenyl diphosphate + 0.0250106 Peptidoglycan polymer (n subunits) + 0.0761465 L-Cysteine + 0.00309647 Ubiquinone-8 + 0.219088 L-Glutamate + 0.219088 L-Glutamine + 0.0183024 dATP + 0.00309647 GSH + 0.375389 L-Leucine + 0.120677 L-Tyrosine + 0.00309647 Sulfate + 0.00309647 Tetrahydrofolate + Protein biosynthesis + 0.00309647 5-Methyltetrahydrofolate + 0.0908319 UTP + 0.00309647 10-Formyltetrahydrofolate + DNA replication + 0.200831 L-Asparagine + 0.010648 Isoheptadecanoylcardiolipin (B. subtilis) + 0.010648 Diisoheptadecanoylphosphatidylglycerol + 0.00309647 FAD + 0.010648 Anteisoheptadecanoylcardiolipin (B. subtilis) + 0.0472019 L-Tryptophan + 0.0137413 dCTP + 0.00309647 Calomide + 0.00309647 TPP + RNA transcription + 0.241799 L-Isoleucine + 0.154519 L-Phenylalanine + 0.010648 Dianteisoheptadecanoylphosphatidylethanolamine + 0.00309647 2-Demethylmenaquinone 8 + 0.00309647 S-Adenosyl-L-methionine + 0.0137413 dGTP + 0.0792636 L-Histidine + 0.00309647 Fe2+ + 0.00309647 fe3 + 0.00309647 Cl- + 0.00309647 Mn2+ + 0.010648 Diisoheptadecanoylphosphatidylethanolamine + 0.010648 phosphatidylethanolamine dioctadecanoyl + 0.352233 L-Valine + 0.00309647 Cu2+ + 0.00309647 Co2+ + 0.010648 Stearoylcardiolipin (B. subtilis) + 0.010648 Phosphatidylglycerol dioctadecanoyl + 0.00309647 Putrescine + 0.0250106 core oligosaccharide lipid A + 0.00309647 Siroheme + 0.00309647 Ca2+ + 0.00309647 Heme => 40 H+ + 40 ADP + 0.484605 PPi + 39.9969 Phosphate + 0.0250106 Peptidoglycan polymer (n-1 subunits) + 0.00309647 Cobinamide + 0.00309647 Dimethylbenzimidazole + 0.00309647 apo-ACP + Biomass